Phosphonate and phosphinate metabolism - Haloarcula hispanica ATCC 33960
KEGG pathway hhi00440
Organism: Haloarcula hispanica ATCC 33960 (Prokaryotes > Archaea > Methanobacteriota > Haloarcula)
Projected from a reference pathway through KEGG orthologs, so not all of it need apply to this organism.
Class: Metabolism > Metabolism of other amino acids

Reactions
alpha-D-Ribose 1-methylphosphonate 5-triphosphate => alpha-D-Ribose 1-methylphosphonate 5-phosphate. alpha-D-Ribose 1-methylphosphonate 5-triphosphate + H2O <=> alpha-D-Ribose 1-methylphosphonate 5-phosphate + Diphosphate (R10186, EC 3.6.1.63). Catalysed by alpha-D-ribose 1-methylphosphonate 5-triphosphate diphosphatase: phnM (HAH_5354).
alpha-D-Ribose 1,2-cyclic phosphate 5-phosphate => D-Ribose 1,5-bisphosphate. alpha-D-Ribose 1,2-cyclic phosphate 5-phosphate + H2O <=> D-Ribose 1,5-bisphosphate (R10205, EC 3.1.4.55). Catalysed by phosphoribosyl 1,2-cyclic phosphate phosphodiesterase: phnP (HAH_0101).
